Arginine and proline metabolism in an organism or community that the file does not name
Subsystem of C_difficile (behzadk/ParaGEM), a genome-scale metabolic model of an organism or community that the file does not name. It holds 26 reactions and 22 genes.
The model file names no subsystems; reactions are grouped by the subsystem or pathway that their identifiers have in BiGG, VMH, KEGG or MetaCyc, so a group may be only a fragment of its pathway.

- N2-Acetyl-L-ornithine + H2O => Acetate + Ornithine in the cytosol. Acetylornithine deacetylase (EC 3.5.1.16), encoded by CAJ68969_1 or CAJ70080_1.
- Carbamoyl phosphate + Ornithine <=> L-Citrulline + H+ + Phosphate in the cytosol. Ornithine carbamoyltransferase (EC 2.1.3.3), encoded by CAJ68915_1.
- L-Aspartate + ATP + L-Citrulline => AMP + N(omega)-(L-Arginino)succinate + H+ + Diphosphate in the cytosol. Argininosuccinate synthase (EC 6.3.4.5), encoded by CAJ68655_1.
- N(omega)-(L-Arginino)succinate <=> L-Arginine + Fumarate in the cytosol. Argininosuccinate lyase (EC 4.3.2.1), encoded by CAJ69386_2.
- L-Arginine + H+ => Agmatine + CO2 in the cytosol. Arginine decarboxylase (EC 4.1.1.19), encoded by CAJ67721_1.
- Agmatine + H2O => Putrescine + Urea in the cytosol. Agmatinase (EC 3.5.3.11), encoded by CAJ67724_1.
- 2-Oxoglutarate + Putrescine => 4-Aminobutanal + L-Glutamate in the cytosol. Putrescine Transaminase (EC 2.6.1.82), no gene assigned.
- 4-Aminobutanal + H2O + NAD+ => 4-Aminobutanoate + 2 H+ + NADH in the cytosol. Aminobutyraldehyde dehydrogenase (EC 1.2.1.3), encoded by CAJ69091_1.
- 4-Aminobutanoate + 2-Oxoglutarate => L-Glutamate + Succinic semialdehyde in the cytosol. 4-aminobutyrate transaminase (EC 2.6.1.19), encoded by CAJ69042_1.
- Acetyl-CoA + L-Glutamate => N-Acetyl-L-glutamate + CoA + H+ in the cytosol. N-acetylglutamate synthase (EC 2.3.1.1), encoded by CAJ68918_1.
- N-Acetyl-L-glutamate + ATP => N-Acetyl-L-glutamyl 5-phosphate + ADP in the cytosol. Acetylglutamate kinase (EC 2.7.2.8), encoded by CAJ68917_1.
- N-Acetyl-L-glutamate 5-semialdehyde + NADP+ + Phosphate <=> N-Acetyl-L-glutamyl 5-phosphate + H+ + NADPH in the cytosol. N-acetyl-g-glutamyl-phosphate reductase (EC 1.2.1.38), encoded by CAJ68919_1.
- N2-Acetyl-L-ornithine + 2-Oxoglutarate <=> N-Acetyl-L-glutamate 5-semialdehyde + L-Glutamate in the cytosol. Acetylornithine transaminase (EC 2.6.1.11), encoded by CAJ68916_1.
- N-Acetyl-L-glutamate 5-semialdehyde + H2O => Acetate + L-Glutamate 5-semialdehyde in the cytosol. N-acetylornithine deacetylase, encoded by CAJ68969_1 or CAJ70080_1.
- L-Glutamate 5-semialdehyde => 1-Pyrroline-5-carboxylate + H+ + H2O in the cytosol. L-glutamate 5-semialdehyde dehydratase (spontaneous), spontaneous (no gene).
- 1-Pyrroline-5-carboxylate + 2 H+ + NADPH => NADP+ + L-Proline in the cytosol. Pyrroline-5-carboxylate reductase (EC 1.5.1.2), encoded by CAJ68360_1.
- 1-Pyrroline-5-carboxylate + 2 H+ + NADH => NAD+ + L-Proline in the cytosol. Pyrroline-5-carboxylate reductase(nadh) (EC 1.5.99.8), encoded by CAJ68360_1.
- H+ + NADH + Succinic semialdehyde <=> Gamma-hydroxybutyrate + NAD+ in the cytosol. Gamma-hydroxybutyrate dehydrogenase (NADH) (EC 1.1.1.61), no gene assigned.
- H2O + NAD+ + Succinic semialdehyde => 2 H+ + NADH + Succinate in the cytosol. Succinate-semialdehyde dehydrogenase (NAD) (EC 1.2.1.24), encoded by CAJ67412_1 or CAJ69701_1.
- H2O + NADP+ + Succinic semialdehyde => 2 H+ + NADPH + Succinate in the cytosol. Succinate-semialdehyde dehydrogenase (NADP) (EC 1.2.1.79), encoded by CAJ67412_1.
- S-Adenosylmethioninamine + Putrescine => 5-Methylthioadenosine + H+ + Spermidine in the cytosol. Spermidine synthase (EC 2.5.1.16), encoded by CAJ67723_1.
- 5-Methylthioadenosine + H2O => 5-Methylthio-D-ribose + Adenine in the cytosol. Methylthioadenosine nucleosidase (EC 3.2.2.9), encoded by CAJ69497_1.
- Ornithine => Ammonium + L-Proline in the cytosol. Ornithine cyclodeaminase (EC 4.3.1.12), encoded by CAJ67377_1.
- H+ + Ornithine => CO2 + Putrescine in the cytosol. Ornithine Decarboxylase (EC 4.1.1.17), encoded by CAJ67721_1.
- S-Adenosyl-L-methionine + H+ => S-Adenosylmethioninamine + CO2 in the cytosol. Adenosylmethionine decarboxylase (EC 4.1.1.50), encoded by CAJ67722_1.
- 2 ATP + L-Glutamine + H2O + Bicarbonate => 2 ADP + Carbamoyl phosphate + L-Glutamate + 2 H+ + Phosphate in the cytosol. Carbamoyl-phosphate synthase (glutamine-hydrolysing) (EC 6.3.5.5), encoded by CAJ70495_1 and CAJ70496_1.